MD2 (SystemsBioinformatics/pub-data): Gluconeogenesis
Organism: Pseudomonas putida KT2440
9 reactions and 11 genes.

1. Acetyl-CoA synthetase, EC 6.2.1.1
   Acetate + ATP + CoA <=> Acetyl-CoA + AMP + Diphosphate  (cytosol)
   Genes: PP_4702 or PP_4487
   KEGG R00235; MetaNetX MNXR95413

2. Pyruvate dehydrogenase (dihydrolipoamide) reversible, EC 2.3.1.12, 2.3.1.168
   S-Acetyldihydrolipoamide + CoA <=> Acetyl-CoA + Dihydrolipoamide  (cytosol)
   Genes: PP_0338
   MetaNetX MNXR102430

3. Enolase, EC 4.2.1.11
   D-Glycerate 2-phosphate <=> H2O + Phosphoenolpyruvate  (cytosol)
   Genes: PP_1612
   KEGG R00658; MetaNetX MNXR97932

4. Pyruvate kinase, EC 2.7.1.40
   ADP + H+ + Phosphoenolpyruvate => ATP + Pyruvate  (cytosol)
   Genes: PP_1362 or PP_4301
   KEGG R00200; MetaNetX MNXR103371

5. Pyruvate dehydrogenase (lipoamide), EC 1.2.4.1
   H+ + Lipoamide + Pyruvate => S-Acetyldihydrolipoamide + CO2  (cytosol)
   Genes: PP_0339
   MetaNetX MNXR102427

6. Phosphoglycerate mutase, EC 5.4.2.1, 5.4.2.11, 5.4.2.12
   D-Glycerate 2-phosphate <=> 3-Phospho-D-glycerate  (cytosol)
   Genes: PP_5056
   KEGG R01518; MetaNetX MNXR102547

7. Phosphoglycerate kinase, EC 2.7.2.3
   3-Phospho-D-glycerate + ATP <=> 3-Phospho-D-glyceroyl phosphate + ADP  (cytosol)
   Genes: PP_4963
   KEGG R01512; MetaNetX MNXR102538

8. Glyceraldehyde-3-phosphate dehydrogenase, EC 1.2.1.12, 1.2.1.59
   Glyceraldehyde 3-phosphate + NAD+ + Phosphate <=> 3-Phospho-D-glyceroyl phosphate + H+ + NADH  (cytosol)
   Genes: PP_1009
   KEGG R01061; MetaNetX MNXR100040

9. Triose-phosphate isomerase, EC 5.3.1.1
   Dihydroxyacetone phosphate <=> Glyceraldehyde 3-phosphate  (cytosol)
   Genes: PP_4715
   KEGG R01015; MetaNetX MNXR104918

Genes: PP_4702, PP_4487, PP_1612, PP_1009, PP_0339, PP_0338, PP_4963, PP_5056, PP_1362, PP_4301, PP_4715